Alanine, aspartate and glutamate metabolism in Anaplasma phagocytophilum str. Webster
Subsystem of 1359162.3 (emmamglass/PATHGENN), a genome-scale metabolic model of Anaplasma phagocytophilum str. Webster. It holds 8 reactions and 9 genes.
The model file names no subsystems; reactions are grouped by the subsystem or pathway that their identifiers have in BiGG, VMH, KEGG or MetaCyc, so a group may be only a fragment of its pathway.
Gene identifiers with a prefix, such as apd:YYY_03170, appear to be sequence matches in KEGG and can belong to other species.

1. (S)-1-Pyrroline-5-Carboxylate:Nadp+ Oxidoreductase, EC 1.5.1.12
   1-Pyrroline-5-carboxylate + 2 H2O + NADP <=> NADPH + L-Glutamate + H+  (cytosol)
   Genes: apd:YYY_03170

2. L-Glutamate:NAD+ oxidoreductase (deaminating), EC 1.4.1.2, 1.4.1.3, 1.4.1.4
   H2O + NAD + L-Glutamate <=> NADH + NH3 + 2-Oxoglutarate + H+  (cytosol)
   Genes: apd:YYY_02680

3. GOGAT, EC 1.4.1.13
   NADP + 2 L-Glutamate <=> NADPH + 2-Oxoglutarate + L-Glutamine + H+  (cytosol)
   Genes: rpc:RPC_0703

4. Glutamate Dehydrogenase 2, EC 1.4.1.3, 1.4.1.4
   H2O + NADP + L-Glutamate <=> NADPH + NH3 + 2-Oxoglutarate + H+  (cytosol)
   Genes: rpc:RPC_0703

5. 2-oxoglutarate-glutamate aminotransferase, EC 2.6.1.1
   2-Oxoglutarate + L-Aspartate <=> L-Glutamate + Oxaloacetate  (cytosol)
   Genes: aph:APH_0660

6. Glutamate-Ammonia Ligase, EC 6.3.1.2
   ATP + NH3 + L-Glutamate => ADP + Phosphate + L-Glutamine + H+  (cytosol)
   Genes: apd:YYY_05830 or aph:APH_1061

7. GLUN, EC 3.5.1.2, 3.5.1.38, 6.3.5.4
   H2O + L-Glutamine => NH3 + L-Glutamate  (cytosol)
   Genes: aph:APH_0381 or haxi:HAALTHF_04080n or aph:APH_0249

8. 1-Pyrroline-5-Carboxylate Dehydrogenase, EC 1.5.1.12
   2 H2O + NAD + 1-Pyrroline-5-carboxylate <=> NADH + L-Glutamate + H+  (cytosol)
   Genes: apd:YYY_03170

Genes: apd:YYY_02680, rpc:RPC_0703, apd:YYY_05830, aph:APH_1061, aph:APH_0381, haxi:HAALTHF_04080n, aph:APH_0249, aph:APH_0660, apd:YYY_03170